Inositol phosphate metabolism in Intestinimonas nov ERR1022454
Subsystem of AGORA2 Intestinimonas nov ERR1022454, a genome-scale metabolic model of Intestinimonas nov ERR1022454, version 2.01. It holds 3 reactions and 1 gene.
Reactions are grouped by the subsystem they have in other AGORA2 strains.

1. Myo-Inositol 1-Phosphatase (MI1PP), EC 3.1.3.25
   H2O + 1D-myo-inositol 1-phosphate(2-) -> myo-inositol + phosphate  (cytoplasm)
   Genes: ERR1022454.contigs.RAST.CDS.2677

2. Myo-Inositol 3-Phosphatase (MI3PP), EC 3.1.3.25
   H2O + 1D-myo-inositol 3-phosphate(2-) -> myo-inositol + phosphate  (cytoplasm)
   Genes: ERR1022454.contigs.RAST.CDS.2677

3. Myo-Inositol 4-Phosphatase (MI4PP), EC 3.1.3.25
   H2O + 1D-myo-inositol 4-phosphate(2-) -> myo-inositol + phosphate  (cytoplasm)
   Genes: ERR1022454.contigs.RAST.CDS.2677